Path2Models BMID000000142086: D-Glutamine and D-glutamate metabolism
Organism: Micavibrio aeruginosavorus EPB
5 reactions and 7 genes.
The model assigns no subsystems; reactions are grouped by the KEGG pathway of their KEGG reaction, so a group may be only a fragment of its pathway. Arrows are two-way because the pipeline did not curate directions.

1. UDP-N-acetylmuramoyl-L-alanine:D-glutamate ligase(ADP-forming), EC 6.3.2.9
   H(+) + ADP + phosphate + UDP-N-acetylmuramoyl-L-alanyl-D-glutamate(4-) ⇌ UDP-N-acetylmuramoyl-L-alaninate(3-) + ATP + D-glutamate  (intracellular)
   Genes: A11S_1813

2. UDP-N-acetylmuramate:L-alanine ligase (ADP-forming), EC 6.3.2.8
   H(+) + UDP-N-acetylmuramoyl-L-alaninate(3-) + ADP + phosphate ⇌ ATP + L-alanine zwitterion + UDP-N-acetyl-alpha-D-muramate  (intracellular)
   Genes: A11S_1349 or A11S_1810

3. L-Glutamine amidohydrolase, EC 1.4.1.13, 1.4.7.1, 3.5.1.2, 3.5.1.38, 4.3.3.6, 6.3.5.4, 6.3.5.5
   H2O + L-glutamine zwitterion ⇌ NH4(+) + L-glutamate  (intracellular)
   Genes: A11S_1318

4. L-glutamate:NAD+ oxidoreductase (deaminating), EC 1.4.1.2, 1.4.1.3, 1.4.1.4
   H2O + NAD(+) + L-glutamate ⇌ H(+) + NADH(2-) + NH4(+) + 2-oxoglutarate  (intracellular)
   Genes: A11S_260 or A11S_1532 or A11S_1528

5. L-Glutamate:NADP+ oxidoreductase (deaminating), EC 1.4.1.13, 1.4.1.2, 1.4.1.3, 1.4.1.4
   H2O + NADP(+) + L-glutamate ⇌ H(+) + NH4(+) + 2-oxoglutarate + NADPH  (intracellular)
   Genes: A11S_1532 or A11S_1528 or A11S_260